One subsystem of 2702.191 (emmamglass/PATHGENN), a genome-scale metabolic model of Gardnerella vaginalis: 8 reactions and 9 genes.
The model file names no subsystems; reactions are grouped by the subsystem or pathway that their identifiers have in BiGG, VMH, KEGG or MetaCyc, so a group may be only a fragment of its pathway.
Gene identifiers with a prefix, such as paa:Paes_1535, appear to be sequence matches in KEGG and can belong to other species.

1. 3-vinylbacteriochlorophyllide-a:ferredoxin oxidoreductase
   Chlorophyllide + Reducedferredoxin + 2 H+ ⇌ 2-deacetyl-2-vinyl bacteriochlorophyllide a + Oxidizedferredoxin  (cytosol)
   Genes: paa:Paes_1535

2. 3-hydroxyethylbacteriochlorophyllide-a:ferredoxin oxidoreductase
   2-devinyl-2-hydroxyethylchlorophyllide a + 2 H+ + Reducedferredoxin ⇌ 3-Hydroxyethylbacteriochlorophyllide a + Oxidizedferredoxin  (cytosol)
   Genes: paa:Paes_1535

3. S-Adenosyl-L-Methionine:Cobalt-Precorrin-5B (C1)-Methyltransferase, EC 2.1.1.195
   S-Adenosyl-L-methionine + Cobalt-precorrin 5B ⇌ S-Adenosyl-homocysteine + Cobalt-precorrin 6 + H+  (cytosol)
   Genes: fpra:CG447_11805 or pth:PTH_0951

4. adenosylcobyric acid synthase (glutamine-hydrolysing), EC 6.3.5.10
   4 L-Glutamine + Adenosyl cobyrinate diamide + 4 H2O + 4 ATP ⇌ Adenosylcobyric acid + 4 L-Glutamate + 4 ADP + 4 Phosphate + 4 H+  (cytosol)
   Genes: fpra:CG447_11875

5. Magnesium-protoporphyrin IX chelatase, EC 6.6.1.1
   Mg + Protoporphyrin + H2O + ATP ⇌ Mg-protoporphyrin IX + ADP + Phosphate + 3 H+  (cytosol)
   Genes: ssan:NX02_18490 or mka:MK0192

6. (S)-4-Amino-5-oxopentanoate 4,5-aminomutase, EC 5.4.3.8
   L-Glutamate1-semialdehyde ⇌ 5-Aminolevulinate  (cytosol)
   Genes: ckp:ckrop_1905

7. Anaerobic Cobalt Chelatase, EC 4.99.1.3
   Co2+ + Sirohydrochlorin ⇌ Cobalt-precorrin 2 + 2 H+  (cytosol)
   Genes: kal:KALB_1452

8. Coproporphyrinogen-Iii:S-Adenosyl-L-Methionine Oxidoreductase(Decarboxylating), EC 1.3.98.3, 1.3.99.22
   CoproporphyrinogenIII + 2 S-Adenosyl-L-methionine ⇌ ProtoporphyrinogenIX + 2 5'-Deoxyadenosine + 2 CO2 + 2 L-Methionine  (cytosol)
   Genes: dfo:Dform_00671

Subsystem: Porphyrin and chlorophyll metabolism